Viral life cycle - HIV-1 - Capnocytophaga sp. oral taxon 902
KEGG pathway capo03250
Organism: Capnocytophaga sp. oral taxon 902 (Prokaryotes > Bacteria > Bacteroidota > Capnocytophaga)
The steps and any description are KEGG's general ones. This genome's genes are matched to them by orthology.
Class: Genetic Information Processing > Information processing in viruses

[Genes]
* HW278_00075: peptidylprolyl isomerase [K03767; EC 5.2.1.8]
* HW278_09345: peptidylprolyl isomerase [K03767; EC 5.2.1.8]
